Alanine, aspartate and glutamate metabolism - Citrobacter sp. LUTT5
KEGG pathway citr00250
Organism: Citrobacter sp. LUTT5 (Prokaryotes > Bacteria > Enterobacteria > Citrobacter)
Derived from the reference map by orthology, which does not show that the pathway is active here.
Only part of this genome's gene assignments is listed here.
Class: Metabolism > Amino acid metabolism

[GABA (gamma-Aminobutyrate) shunt (module M00027, partly present)]
1. L-Glutamate => 4-Aminobutanoate. Reaction R00261.
2. 4-Aminobutanoate <=> Succinate semialdehyde. 4-Aminobutanoate + 2-Oxoglutarate <=> Succinate semialdehyde + L-Glutamate (R01648, EC 2.6.1.19). Catalysed by 4-aminobutyrate aminotransferase: GUC46_12810; 4-aminobutyrate aminotransferase / (S)-3-amino-2-methylpropionate transaminase / 5-aminovalerate transaminase: gabT (GUC46_05370).
3. Succinate semialdehyde => Succinate. Succinate semialdehyde + NAD+ + H2O <=> Succinate + NADH + H+ (R00713, EC 1.2.1.16, 1.2.1.24). Catalysed by succinate-semialdehyde dehydrogenase / glutarate-semialdehyde dehydrogenase: gabD (GUC46_05375); succinate-semialdehyde dehydrogenase: GUC46_12090. Alternatively: Succinate semialdehyde + NADP+ + H2O <=> Succinate + NADPH + H+ (R00714, EC 1.2.1.16, 1.2.1.79). Catalysed by succinate-semialdehyde dehydrogenase / glutarate-semialdehyde dehydrogenase: gabD; succinate-semialdehyde dehydrogenase: GUC46_12090.

[Further reactions]
* L-Glutamate <=> Ammonia + 2-Oxoglutarate. L-Glutamate + NAD+ + H2O <=> 2-Oxoglutarate + Ammonia + NADH + H+ (R00243, EC 1.4.1.3). Catalysed by glutamate dehydrogenase (NAD(P)+): GUC46_10500.
* L-Glutamate <=> Ammonia + 2-Oxoglutarate. L-Glutamate + NADP+ + H2O <=> 2-Oxoglutarate + Ammonia + NADPH + H+ (R00248, EC 1.4.1.13, 1.4.1.3). Catalysed by glutamate dehydrogenase (NAD(P)+): GUC46_10500; glutamate synthase (NADPH) large chain: gltB (GUC46_02430).
* L-Glutamine + 2-Oxoglutarate => L-Glutamate. 2 L-Glutamate + NADP+ <=> L-Glutamine + 2-Oxoglutarate + NADPH + H+ (R00114, EC 1.4.1.13). Catalysed by glutamate synthase (NADPH) large chain: gltB.
* L-Glutamate => L-Glutamine. ATP + L-Glutamate + Ammonia <=> ADP + Orthophosphate + L-Glutamine (R00253, EC 6.3.1.2). Catalysed by glutamine synthetase: GUC46_23150.
* L-Glutamine => Ammonia + L-Glutamate. L-Glutamine + H2O <=> L-Glutamate + Ammonia (R00256, EC 3.5.1.2, 6.3.5.5). Catalysed by glutaminase: glsB (GUC46_12080), glsA (GUC46_16260); carbamoyl-phosphate synthase large subunit: carB (GUC46_20140); carbamoyl-phosphate synthase small subunit: carA (GUC46_20145).
* L-Glutamine => Carbamoyl phosphate. 2 ATP + L-Glutamine + HCO3- + H2O <=> 2 ADP + Orthophosphate + L-Glutamate + Carbamoyl phosphate (R00575, EC 6.3.5.5). Catalysed by carbamoyl-phosphate synthase large subunit: carB; carbamoyl-phosphate synthase small subunit: carA.
* 2-Oxoglutaramate => 2-Oxoglutarate. 2-Oxoglutaramate + H2O <=> 2-Oxoglutarate + Ammonia (R00269, EC 3.5.1.3). Catalysed by omega-amidase: GUC46_19080.
* L-Glutamine => D-Glucosamine 6-phosphate. L-Glutamine + D-Fructose 6-phosphate <=> L-Glutamate + D-Glucosamine 6-phosphate (R00768, EC 2.6.1.16). Catalysed by glutamine---fructose-6-phosphate transaminase (isomerizing): glmS (GUC46_23815).
* L-Glutamine => 5-Phosphoribosylamine. 5-Phosphoribosylamine + Diphosphate + L-Glutamate <=> L-Glutamine + 5-Phospho-alpha-D-ribose 1-diphosphate + H2O (R01072, EC 2.4.2.14). Catalysed by amidophosphoribosyltransferase: purF (GUC46_07455).
* (S)-1-Pyrroline-5-carboxylate <=> L-Glutamate. (S)-1-Pyrroline-5-carboxylate + NAD+ + 2 H2O <=> L-Glutamate + NADH + H+ (R00707, EC 1.2.1.88). Catalysed by RHH-type transcriptional regulator, proline utilization regulon repressor / proline dehydrogenase / delta 1-pyrroline-5-carboxylate dehydrogenase: putA (GUC46_14965).
* (S)-1-Pyrroline-5-carboxylate <=> L-Glutamate. (S)-1-Pyrroline-5-carboxylate + NADP+ + 2 H2O <=> L-Glutamate + NADPH + H+ (R00708, EC 1.2.1.88). Catalysed by RHH-type transcriptional regulator, proline utilization regulon repressor / proline dehydrogenase / delta 1-pyrroline-5-carboxylate dehydrogenase: putA.
* 2-Oxosuccinamate => Oxaloacetate. 2-Oxosuccinamate + H2O <=> Oxaloacetate + Ammonia (R00348, EC 3.5.1.3). Catalysed by omega-amidase: GUC46_19080.
* L-Aspartate => Oxaloacetate. L-Aspartate + H2O + Oxygen <=> Oxaloacetate + Ammonia + Hydrogen peroxide (R00357, EC 1.4.3.16). Catalysed by L-aspartate oxidase: nadB (GUC46_06155).
* L-Aspartate => L-Asparagine. ATP + L-Aspartate + Ammonia <=> AMP + Diphosphate + L-Asparagine (R00483, EC 6.3.1.1). Catalysed by aspartate--ammonia ligase: asnA (GUC46_23740).
* L-Asparagine => L-Aspartate. L-Asparagine + H2O <=> L-Aspartate + Ammonia (R00485, EC 3.5.1.1). Catalysed by L-asparaginase: ansB (GUC46_03895), ansA (GUC46_13875); L-asparaginase / beta-aspartyl-peptidase: iaaA (GUC46_15715).
* L-Aspartate => Fumarate. L-Aspartate <=> Fumarate + Ammonia (R00490, EC 4.3.1.1). Catalysed by aspartate ammonia-lyase: aspA (GUC46_21700).
* L-Aspartate => N6-(1,2-Dicarboxyethyl)-AMP. GTP + IMP + L-Aspartate <=> GDP + Orthophosphate + N6-(1,2-Dicarboxyethyl)-AMP (R01135, EC 6.3.4.4). Catalysed by adenylosuccinate synthase: purA (GUC46_21500).
* N6-(1,2-Dicarboxyethyl)-AMP => Fumarate. N6-(1,2-Dicarboxyethyl)-AMP <=> Fumarate + AMP (R01083, EC 4.3.2.2). Catalysed by adenylosuccinate lyase: purB (GUC46_14205).
* L-Aspartate => N-Carbamoyl-L-aspartate. Carbamoyl phosphate + L-Aspartate <=> Orthophosphate + N-Carbamoyl-L-aspartate (R01397, EC 2.1.3.2). Catalysed by aspartate carbamoyltransferase catalytic subunit: pyrB (GUC46_21055); aspartate carbamoyltransferase regulatory subunit: pyrI (GUC46_21060).
* L-Aspartate => N-(L-Arginino)succinate. ATP + L-Citrulline + L-Aspartate <=> AMP + Diphosphate + N-(L-Arginino)succinate (R01954, EC 6.3.4.5). Catalysed by argininosuccinate synthase: argG (GUC46_02635).
* N-(L-Arginino)succinate => Fumarate. N-(L-Arginino)succinate <=> Fumarate + L-Arginine (R01086, EC 4.3.2.1). Catalysed by argininosuccinate lyase: argH (GUC46_22735).
